One subsystem of KBase model GCF_000020205.1, a genome-scale metabolic model of Ralstonia pickettii 12J: 66 reactions and 94 genes.
The model file names no subsystems; reactions are grouped by the subsystem or pathway that their identifiers have in BiGG, VMH, KEGG or MetaCyc, so a group may be only a fragment of its pathway.

- H+ [extracellular space] + Fumarate [extracellular space] <=> H+ [cytosol] + Fumarate [cytosol]. Transport of dicarboxylates, extracellular (EC 2.A.56.-.-), encoded by RPIC_RS17205.
- Succinate [extracellular space] + H+ [extracellular space] <=> Succinate [cytosol] + H+ [cytosol]. Transport of succinate, extracellular (EC 2.A.56.-.-), encoded by RPIC_RS17205.
- H2O [cytosol] + ATP [cytosol] + L-methionine R-oxide [extracellular space] => ADP [cytosol] + Phosphate [cytosol] + H+ [cytosol] + L-methionine R-oxide [cytosol]. L-methionine R-oxide transport via ABC system, encoded by RPIC_RS17820 and RPIC_RS03880 and RPIC_RS03875.
- H2O [cytosol] + ATP [cytosol] + Pb [cytosol] => ADP [cytosol] + Phosphate [cytosol] + H+ [cytosol] + Pb [extracellular space]. Lead (Pb+2) ABC transporter, encoded by RPIC_RS08075 and RPIC_RS23750 and RPIC_RS22765 and RPIC_RS08600 and RPIC_RS17565 and RPIC_RS09065 and RPIC_RS08125 and RPIC_RS08850 and RPIC_RS01990 and RPIC_RS08900.
- H2O [cytosol] + ATP [cytosol] + L-alanylglycine [extracellular space] => ADP [cytosol] + Phosphate [cytosol] + H+ [cytosol] + L-alanylglycine [cytosol]. oligopeptide-transporting ATPase (EC 3.6.3.23, 3.A.1.5.-), encoded by RPIC_RS05030 or RPIC_RS06225 or (RPIC_RS10620 and RPIC_RS18385 and RPIC_RS10265).
- H2O [cytosol] + ATP [cytosol] + ala-L-Thr-L [extracellular space] => ADP [cytosol] + Phosphate [cytosol] + H+ [cytosol] + ala-L-Thr-L [cytosol]. Dipeptide transport via ABC system (ala-thr) (EC 3.A.1.5.-), encoded by RPIC_RS05030 or RPIC_RS06225 or (RPIC_RS10620 and RPIC_RS18385 and RPIC_RS10265).
- PPi [cytosol] + H+ [cytosol] => PPi [extracellular space] + H+ [extracellular space]. phosphate ABC transporter permease protein, encoded by RPIC_RS05900.
- H2O [cytosol] + ATP [cytosol] + ala-L-glu-L [extracellular space] => ADP [cytosol] + Phosphate [cytosol] + H+ [cytosol] + ala-L-glu-L [cytosol]. Dipeptide transport via ABC system (ala-glu) (EC 3.A.1.5.-), encoded by RPIC_RS05030 or RPIC_RS06225 or (RPIC_RS10620 and RPIC_RS18385 and RPIC_RS10265).
- Phosphoenolpyruvate [cytosol] + Salicin [extracellular space] <=> Pyruvate [cytosol] + Salicin-6P [cytosol]. salicin transport via PEP:Pyr PTS, encoded by RPIC_RS15320 and RPIC_RS00990.
- H2O [cytosol] + ATP [cytosol] + Cys-Gly [extracellular space] => ADP [cytosol] + Phosphate [cytosol] + H+ [cytosol] + Cys-Gly [cytosol]. oligopeptide-transporting ATPase (EC 3.6.3.23, 3.A.1.5.-), encoded by RPIC_RS05030 or RPIC_RS06225 or (RPIC_RS10620 and RPIC_RS18385 and RPIC_RS10265).
- (R)-3-Hydroxybutanoate [extracellular space] <=> (R)-3-Hydroxybutanoate [cytosol]. transport of (r)-3-hydroxybutanoate [extraorganism-cytosol](passive), encoded by RPIC_RS13740.
- NH3 [extracellular space] <=> NH3 [cytosol]. Ammonia transport via diffusion, encoded by RPIC_RS00965 and RPIC_RS00420.
- H2O [cytosol] + ATP [cytosol] + hexanesulfonate [extracellular space] => ADP [cytosol] + Phosphate [cytosol] + H+ [cytosol] + hexanesulfonate [cytosol]. hexanesulfonate transport via ABC system, encoded by RPIC_RS06040 and RPIC_RS22040 and RPIC_RS06045 and RPIC_RS06030 and RPIC_RS22045 and RPIC_RS06025.
- Malonate [extracellular space] + Na+ [extracellular space] <=> Malonate [cytosol] + Na+ [cytosol]. transport of malonate [extraorganism-cytosol](secondary symport), encoded by RPIC_RS24425 and RPIC_RS24420.
- H2O [cytosol] + ATP [cytosol] + Gly-Met [extracellular space] => ADP [cytosol] + Phosphate [cytosol] + H+ [cytosol] + Gly-Met [cytosol]. oligopeptide-transporting ATPase (EC 3.6.3.23, 3.A.1.5.-), encoded by RPIC_RS05030 or RPIC_RS06225 or (RPIC_RS10620 and RPIC_RS18385 and RPIC_RS10265).
- 0.5 O2 [cytosol] + 2.5 H+ [cytosol] + Ubiquinol-8 [cytosol] => H2O [cytosol] + 2.5 H+ [extracellular space] + Ubiquinone-8 [cytosol]. cytochrome oxidase bo3 (ubiquinol-8: 2.5 protons), encoded by (RPIC_RS09210 and RPIC_RS15610) or (RPIC_RS15600 and RPIC_RS09200) or (RPIC_RS15595 and RPIC_RS09195) or (RPIC_RS09205 and RPIC_RS15605) or (RPIC_RS20580 and RPIC_RS20585) or (RPIC_RS21560 and RPIC_RS10575) or (RPIC_RS15815 and RPIC_RS02780 and RPIC_RS08800 and RPIC_RS15820).
- H+ [extracellular space] + Palmitate [extracellular space] <=> H+ [cytosol] + Palmitate [cytosol]. Hexadecanoate transport via proton symport, encoded by RPIC_RS22915.
- H2O [cytosol] + ATP [cytosol] + ala-L-asp-L [extracellular space] => ADP [cytosol] + Phosphate [cytosol] + H+ [cytosol] + ala-L-asp-L [cytosol]. oligopeptide-transporting ATPase (EC 3.6.3.23, 3.A.1.5.-), encoded by RPIC_RS05030 or RPIC_RS06225 or (RPIC_RS10620 and RPIC_RS18385 and RPIC_RS10265).
- H2O [cytosol] + ATP [cytosol] + Gly-Phe [extracellular space] => ADP [cytosol] + Phosphate [cytosol] + H+ [cytosol] + Gly-Phe [cytosol]. Gly-Phe ABC transporters (EC 3.A.1.5.-), encoded by RPIC_RS05030 or RPIC_RS06225 or (RPIC_RS10620 and RPIC_RS18385 and RPIC_RS10265).
- H2O [cytosol] + ATP [cytosol] + Gly-Cys [extracellular space] => ADP [cytosol] + Phosphate [cytosol] + H+ [cytosol] + Gly-Cys [cytosol]. Gly-Cys ABC transporters (EC 3.A.1.5.-), encoded by RPIC_RS05030 or RPIC_RS06225 or (RPIC_RS10620 and RPIC_RS18385 and RPIC_RS10265).
- H+ [extracellular space] + XAN [extracellular space] <=> H+ [cytosol] + XAN [cytosol]. Xanthine ion-coupled transport (EC 2.A.40.-.-), encoded by RPIC_RS20155.
- H2O [cytosol] + ATP [cytosol] + Gly-Gln [extracellular space] => ADP [cytosol] + Phosphate [cytosol] + H+ [cytosol] + Gly-Gln [cytosol]. oligopeptide-transporting ATPase (EC 3.6.3.23, 3.A.1.5.-), encoded by RPIC_RS05030 or RPIC_RS06225 or (RPIC_RS10620 and RPIC_RS18385 and RPIC_RS10265).
- H+ [extracellular space] + Allantoin [extracellular space] <=> H+ [cytosol] + Allantoin [cytosol]. allantoin transport in via proton symport, encoded by RPIC_RS11750.
- H2O [cytosol] + ATP [cytosol] + Vitamin B12r [extracellular space] => ADP [cytosol] + Phosphate [cytosol] + H+ [cytosol] + Vitamin B12r [cytosol]. ATP phosphohydrolase (vitamin B12-importing) (EC 3.6.3.33), encoded by RPIC_RS13100.
- H+ [extracellular space] + Cytosine [extracellular space] <=> H+ [cytosol] + Cytosine [cytosol]. cytosine transport in via proton symport, encoded by RPIC_RS11750.
- H+ [extracellular space] + Thiamin [extracellular space] <=> H+ [cytosol] + Thiamin [cytosol]. Thiamine transporter, encoded by RPIC_RS11750.
- H2O [cytosol] + ATP [cytosol] + Thyminose [extracellular space] => ADP [cytosol] + Phosphate [cytosol] + H+ [cytosol] + Thyminose [cytosol]. monosaccharide-transporting ATPase (EC 3.6.3.17), encoded by RPIC_RS20180 and RPIC_RS24275 and RPIC_RS20285 and RPIC_RS04325 and RPIC_RS20675 and RPIC_RS04330 and RPIC_RS04335 and RPIC_RS20290.
- Arsenate [cytosol] => Arsenate [extracellular space]. Arsenate transporter, encoded by RPIC_RS22180.
- Phosphate [cytosol] + H+ [cytosol] => Phosphate [extracellular space] + H+ [extracellular space]. Inorganic phosphate transporter (EC 2.A.20.-.-), encoded by RPIC_RS05900.
- Zn2+ [cytosol] + H+ [extracellular space] + K+ [extracellular space] <=> Zn2+ [extracellular space] + H+ [cytosol] + K+ [cytosol]. ZN2t4, encoded by RPIC_RS07825 and RPIC_RS08245 and RPIC_RS14470 and RPIC_RS02770 and RPIC_RS14860 and RPIC_RS08640.
- H2O [cytosol] + ATP [cytosol] + Gly-Tyr [extracellular space] => ADP [cytosol] + Phosphate [cytosol] + H+ [cytosol] + Gly-Tyr [cytosol]. Gly-Try ABC transporters (EC 3.A.1.5.-), encoded by RPIC_RS05030 or RPIC_RS06225 or (RPIC_RS10620 and RPIC_RS18385 and RPIC_RS10265).
- H+ [cytosol] + Na+ [extracellular space] <=> H+ [extracellular space] + Na+ [cytosol]. Proton sodium antiport, encoded by RPIC_RS21135 or RPIC_RS21135.
- H+ [extracellular space] + Myristic acid [extracellular space] <=> H+ [cytosol] + Myristic acid [cytosol]. Tetradecanoate transport via proton symport, encoded by RPIC_RS22915.
- H+ [extracellular space] + D-Glucarate [extracellular space] <=> H+ [cytosol] + D-Glucarate [cytosol]. D-glucarate transport via proton symport, reversible (EC 2.A.3.1.-), encoded by RPIC_RS22005.
- Co2+ [cytosol] <=> Co2+ [extracellular space]. cobalt transport in/out via permease (no H+), encoded by RPIC_RS22515 and RPIC_RS14870.
- H2O [cytosol] + ATP [cytosol] + L-Methionine S-oxide [extracellular space] => ADP [cytosol] + Phosphate [cytosol] + H+ [cytosol] + L-Methionine S-oxide [cytosol]. L-methionine S-oxide transport via ABC system, encoded by RPIC_RS17820 and RPIC_RS03880 and RPIC_RS03875.
- Cl- [cytosol] <=> Cl- [extracellular space]. chlorideion transport out via diffusion, encoded by RPIC_RS18860 and RPIC_RS13295 and RPIC_RS19180 and RPIC_RS19715.
- 2-Oxoglutarate [extracellular space] + H+ [extracellular space] <=> 2-Oxoglutarate [cytosol] + H+ [cytosol]. Transport of a-ketoglutarate, extracellular (EC 2.A.1.6.-), encoded by RPIC_RS18790.
- H2O [cytosol] + ATP [cytosol] + Ala-Leu [extracellular space] => ADP [cytosol] + Phosphate [cytosol] + H+ [cytosol] + Ala-Leu [cytosol]. oligopeptide-transporting ATPase (EC 3.6.3.23, 3.A.1.5.-), encoded by RPIC_RS05030 or RPIC_RS06225 or (RPIC_RS10620 and RPIC_RS18385 and RPIC_RS10265).
- H2O [cytosol] + ATP [cytosol] + Nitrate [extracellular space] => ADP [cytosol] + Phosphate [cytosol] + H+ [cytosol] + Nitrate [cytosol]. nitrate-transporting ATPase (EC 3.6.3.26, 7.3.2.e), encoded by RPIC_RS19855 and RPIC_RS17865 and RPIC_RS22030 and RPIC_RS05175 and RPIC_RS22050.
- H+ [extracellular space] + Nitrate [extracellular space] <=> H+ [cytosol] + Nitrate [cytosol]. nitrate transport in via proton symport, encoded by RPIC_RS23045 and RPIC_RS02505 and RPIC_RS23050 and RPIC_RS18530 and RPIC_RS19740 and RPIC_RS19745 and RPIC_RS12645 and RPIC_RS20605.
- H+ [extracellular space] + K+ [extracellular space] + Cd2+ [cytosol] <=> H+ [cytosol] + K+ [cytosol] + Cd2+ [extracellular space]. cadminum transport out via antiport, encoded by RPIC_RS07825 and RPIC_RS08245 and RPIC_RS14470 and RPIC_RS02770 and RPIC_RS14860 and RPIC_RS08640.
- H2O [cytosol] + ATP [cytosol] + L-Cysteate [extracellular space] => ADP [cytosol] + Phosphate [cytosol] + H+ [cytosol] + L-Cysteate [cytosol]. cysteate transport via ABC system, encoded by RPIC_RS06040 and RPIC_RS22040 and RPIC_RS06045 and RPIC_RS06030 and RPIC_RS22045 and RPIC_RS06025.
- H2O [cytosol] + ATP [cytosol] + gly-asp-L [extracellular space] => ADP [cytosol] + Phosphate [cytosol] + H+ [cytosol] + gly-asp-L [cytosol]. oligopeptide-transporting ATPase (EC 3.6.3.23), encoded by RPIC_RS05030 or RPIC_RS06225 or (RPIC_RS10620 and RPIC_RS18385 and RPIC_RS10265).
- H2O [cytosol] + ATP [cytosol] + MOPS [extracellular space] => ADP [cytosol] + Phosphate [cytosol] + H+ [cytosol] + MOPS [cytosol]. MOPS transport via ABC system, encoded by RPIC_RS06040 and RPIC_RS06045 and RPIC_RS22040 and RPIC_RS06030 and RPIC_RS22045 and RPIC_RS06025.
- H+ [extracellular space] + HYXN [extracellular space] <=> H+ [cytosol] + HYXN [cytosol]. Hypoxanthine ion-coupled transport, encoded by RPIC_RS18755.
- H2O [cytosol] + ATP [cytosol] + gly-pro-L [extracellular space] => ADP [cytosol] + Phosphate [cytosol] + H+ [cytosol] + gly-pro-L [cytosol]. Dipeptide transport via ABC system (gly-pro-L) (EC 3.A.1.5.-), encoded by RPIC_RS05030 or RPIC_RS06225 or (RPIC_RS10620 and RPIC_RS18385 and RPIC_RS10265).
- 0.5 O2 [cytosol] + 6 H+ [cytosol] + 2 Cytochrome c2+ [cytosol] <=> H2O [cytosol] + 4 H+ [extracellular space] + 2 Cytochrome c3+ [cytosol]. cytochrome-c oxidase (H+/e- = 2) (EC 1.9.3.1), encoded by RPIC_RS01080 and RPIC_RS01060 and RPIC_RS01065.
- H2O [cytosol] + ATP [cytosol] + D-Ribose [cytosol] => ADP [cytosol] + Phosphate [cytosol] + H+ [cytosol] + D-Ribose [extracellular space]. D-ribose transport out via ABC system (EC 3.A.1.2.-), encoded by RPIC_RS24275 and RPIC_RS20180 and RPIC_RS20285 and RPIC_RS04325 and RPIC_RS20675 and RPIC_RS04335 and RPIC_RS04330 and RPIC_RS20290.
- H2O [cytosol] + ATP [cytosol] + Gly-Leu [extracellular space] => ADP [cytosol] + Phosphate [cytosol] + H+ [cytosol] + Gly-Leu [cytosol]. Gly-Leu ABC transporters (EC 3.A.1.5.-), encoded by RPIC_RS05030 or RPIC_RS06225 or (RPIC_RS10620 and RPIC_RS18385 and RPIC_RS10265).
- O2 [extracellular space] <=> O2 [cytosol]. O2 transport via diffusion, no gene assigned.
- H2O [cytosol] + ATP [cytosol] + Vitamin B12 [extracellular space] => ADP [cytosol] + Phosphate [cytosol] + H+ [cytosol] + Vitamin B12 [cytosol]. Vitamin ABC transport, encoded by RPIC_RS13100.
- H2O [cytosol] + ATP [cytosol] + gly-glu-L [extracellular space] => ADP [cytosol] + Phosphate [cytosol] + H+ [cytosol] + gly-glu-L [cytosol]. Dipeptide transport via ABC system (gly-glu), encoded by RPIC_RS05030 or RPIC_RS06225 or (RPIC_RS10620 and RPIC_RS18385 and RPIC_RS10265).
- H2O [cytosol] + ATP [cytosol] + Ala-Gln [extracellular space] => ADP [cytosol] + Phosphate [cytosol] + H+ [cytosol] + Ala-Gln [cytosol]. oligopeptide-transporting ATPase (EC 3.6.3.23, 3.A.1.5.-), encoded by RPIC_RS05030 or RPIC_RS06225 or (RPIC_RS10620 and RPIC_RS18385 and RPIC_RS10265).
- H+ [extracellular space] + Uracil [extracellular space] <=> H+ [cytosol] + Uracil [cytosol]. Uracil permease (EC 2.A.40.-.-), encoded by RPIC_RS11750.
- H2O [cytosol] + ATP [cytosol] + met-L-ala-L [extracellular space] => ADP [cytosol] + Phosphate [cytosol] + H+ [cytosol] + met-L-ala-L [cytosol]. Dipeptide transport via ABC system (met-ala) (EC 3.A.1.5.-), encoded by RPIC_RS05030 or RPIC_RS06225 or (RPIC_RS10620 and RPIC_RS18385 and RPIC_RS10265).
- H2O [cytosol] + ATP [cytosol] + gly-asn-L [extracellular space] => ADP [cytosol] + Phosphate [cytosol] + H+ [cytosol] + gly-asn-L [cytosol]. Dipeptide transport via ABC system (gly-asn) (EC 3.A.1.5.-), encoded by RPIC_RS05030 or RPIC_RS06225 or (RPIC_RS10620 and RPIC_RS18385 and RPIC_RS10265).
- H+ [extracellular space] + ocdca [extracellular space] <=> H+ [cytosol] + ocdca [cytosol]. Octadecanoate transport via proton symport, encoded by RPIC_RS22915.
- H2O [cytosol] + ATP [cytosol] + Ala-His [extracellular space] => ADP [cytosol] + Phosphate [cytosol] + H+ [cytosol] + Ala-His [cytosol]. oligopeptide-transporting ATPase (EC 3.6.3.23, 3.A.1.5.-), encoded by RPIC_RS05030 or RPIC_RS06225 or (RPIC_RS10620 and RPIC_RS18385 and RPIC_RS10265).
- H+ [extracellular space] + L-Malate [extracellular space] <=> H+ [cytosol] + L-Malate [cytosol]. Maltose permease MAL31 (EC 2.A.56.-.-), encoded by RPIC_RS17205.
- CO2 [extracellular space] <=> CO2 [cytosol]. CO2 transporter via diffusion, no gene assigned.
- 4-Hydroxy-benzylalcohol [cytosol] => 4-Hydroxy-benzylalcohol [extracellular space]. transport of 4-hydroxybenzyl alcohol [extraorganism-cytosol](passive), no gene assigned.
- H2O [cytosol] + ATP [cytosol] + Cu2+ [extracellular space] => ADP [cytosol] + Phosphate [cytosol] + Cu2+ [cytosol] + H+ [cytosol]. Copper transport via ABC system, encoded by RPIC_RS08075 and RPIC_RS23750 and RPIC_RS22765 and RPIC_RS08600 and RPIC_RS17565 and RPIC_RS09065 and RPIC_RS08125 and RPIC_RS08850 and RPIC_RS01990 and RPIC_RS08900.
- H2O [cytosol] + ATP [cytosol] + Cu2+ [cytosol] => ADP [cytosol] + Phosphate [cytosol] + Cu2+ [extracellular space] + H+ [cytosol]. Copper-transporting ATPase (EC 3.6.3.-, 3.6.3.4, 3.A.3.-.-), encoded by RPIC_RS08075 and RPIC_RS23750 and RPIC_RS22765 and RPIC_RS08600 and RPIC_RS17565 and RPIC_RS09065 and RPIC_RS08125 and RPIC_RS08850 and RPIC_RS01990 and RPIC_RS08900.
- H2O [cytosol] + ATP [cytosol] + Mg [extracellular space] => ADP [cytosol] + Phosphate [cytosol] + H+ [cytosol] + Mg [cytosol]. Mg2+-importing ATPase (EC 3.6.3.2, 7.2.2.m), no gene assigned.
- Mg [cytosol] <=> Mg [extracellular space]. magnesium transport in/out via permease (no H+) (EC 1.A.35.-.-), encoded by RPIC_RS22515 and RPIC_RS14870.

Genes: RPIC_RS17205, RPIC_RS17820, RPIC_RS03880, RPIC_RS03875, RPIC_RS08075, RPIC_RS23750, RPIC_RS22765, RPIC_RS08600, RPIC_RS17565, RPIC_RS09065, RPIC_RS08125, RPIC_RS08850, RPIC_RS01990, RPIC_RS08900, RPIC_RS05030, RPIC_RS06225, RPIC_RS10620, RPIC_RS18385, RPIC_RS10265, RPIC_RS05900, RPIC_RS15320, RPIC_RS00990, RPIC_RS13740, RPIC_RS00965, RPIC_RS00420, RPIC_RS06040, RPIC_RS22040, RPIC_RS06045, RPIC_RS06030, RPIC_RS22045, RPIC_RS06025, RPIC_RS24425, RPIC_RS24420, RPIC_RS09210, RPIC_RS15610, RPIC_RS15600, RPIC_RS09200, RPIC_RS15595, RPIC_RS09195, RPIC_RS09205, RPIC_RS15605, RPIC_RS20580, RPIC_RS20585, RPIC_RS21560, RPIC_RS10575, RPIC_RS15815, RPIC_RS02780, RPIC_RS08800, RPIC_RS15820, RPIC_RS22915, RPIC_RS20155, RPIC_RS11750, RPIC_RS13100, RPIC_RS20180, RPIC_RS24275, RPIC_RS20285, RPIC_RS04325, RPIC_RS20675, RPIC_RS04330, RPIC_RS04335, RPIC_RS20290, RPIC_RS22180, RPIC_RS07825, RPIC_RS08245, RPIC_RS14470, RPIC_RS02770, RPIC_RS14860, RPIC_RS08640, RPIC_RS21135, RPIC_RS22005, RPIC_RS22515, RPIC_RS14870, RPIC_RS18860, RPIC_RS13295, RPIC_RS19180, RPIC_RS19715, RPIC_RS18790, RPIC_RS19855, RPIC_RS17865, RPIC_RS22030, RPIC_RS05175, RPIC_RS22050, RPIC_RS23045, RPIC_RS02505, RPIC_RS23050, RPIC_RS18530, RPIC_RS19740, RPIC_RS19745, RPIC_RS12645, RPIC_RS20605, RPIC_RS18755, RPIC_RS01080, RPIC_RS01060, RPIC_RS01065

Subsystem: Transport